Pathway: Amino sugar and nucleotide sugar metabolism - Burkholderia cenocepacia HI2424
KEGG pathway bch00520
Organism: Burkholderia cenocepacia HI2424 (Prokaryotes > Bacteria > Betaproteobacteria > Burkholderia)
Derived from the reference map by orthology, which does not show that the pathway is active here.
Class: Metabolism > Glycan biosynthesis and metabolism

[UDP-MurNAc biosynthesis, Fru-6P => UDP-MurNAc (module M00995, complete in this genome)]
1) D-Fructose 6-phosphate => D-Glucosamine 6-phosphate. L-Glutamine + D-Fructose 6-phosphate <=> L-Glutamate + D-Glucosamine 6-phosphate (R00768, EC 2.6.1.16). Catalysed by glutamine---fructose-6-phosphate transaminase (isomerizing): Bcen2424_4100, Bcen2424_3445, Bcen2424_2823, Bcen2424_1327, Bcen2424_2982.
2) D-Glucosamine 6-phosphate <=> alpha-D-Glucosamine 1-phosphate. alpha-D-Glucosamine 1-phosphate <=> D-Glucosamine 6-phosphate (R02060, EC 5.4.2.10). Catalysed by phosphoglucosamine mutase: Bcen2424_1299.
3) alpha-D-Glucosamine 1-phosphate => N-Acetyl-alpha-D-glucosamine 1-phosphate. Acetyl-CoA + alpha-D-Glucosamine 1-phosphate <=> CoA + N-Acetyl-alpha-D-glucosamine 1-phosphate (R05332, EC 2.3.1.157). Catalysed by bifunctional UDP-N-acetylglucosamine pyrophosphorylase / glucosamine-1-phosphate N-acetyltransferase: Bcen2424_2981.
4) N-Acetyl-alpha-D-glucosamine 1-phosphate => UDP-N-acetyl-alpha-D-glucosamine. UTP + N-Acetyl-alpha-D-glucosamine 1-phosphate <=> Diphosphate + UDP-N-acetyl-alpha-D-glucosamine (R00416, EC 2.7.7.23). Catalysed by bifunctional UDP-N-acetylglucosamine pyrophosphorylase / glucosamine-1-phosphate N-acetyltransferase: Bcen2424_2981.
5) UDP-N-acetyl-alpha-D-glucosamine => UDP-N-acetyl-3-(1-carboxyvinyl)-D-glucosamine. Phosphoenolpyruvate + UDP-N-acetyl-alpha-D-glucosamine <=> UDP-N-acetyl-3-(1-carboxyvinyl)-D-glucosamine + Orthophosphate (R00660, EC 2.5.1.7). Catalysed by UDP-N-acetylglucosamine 1-carboxyvinyltransferase: Bcen2424_0423, Bcen2424_4393.
6) UDP-N-acetyl-3-(1-carboxyvinyl)-D-glucosamine => UDP-N-acetylmuramate. UDP-N-acetylmuramate + NAD+ <=> UDP-N-acetyl-3-(1-carboxyvinyl)-D-glucosamine + NADH + H+ (R03191, EC 1.3.1.98). Catalysed by UDP-N-acetylmuramate dehydrogenase: Bcen2424_2554. Alternatively: UDP-N-acetylmuramate + NADP+ <=> UDP-N-acetyl-3-(1-carboxyvinyl)-D-glucosamine + NADPH + H+ (R03192, EC 1.3.1.98). Catalysed by UDP-N-acetylmuramate dehydrogenase: Bcen2424_2554.

[UDP-MurNAc biosynthesis, anhMurNAc => UDP-MurNAc (module M00996, complete in this genome)]
1) 1,6-Anhydro-N-acetyl-beta-muramate => N-Acetylmuramic acid 6-phosphate. ATP + 1,6-Anhydro-N-acetyl-beta-muramate + H2O <=> ADP + N-Acetylmuramic acid 6-phosphate (R12755, EC 2.7.1.170). Catalysed by anhydro-N-acetylmuramic acid kinase: Bcen2424_0682.
2) N-Acetylmuramic acid 6-phosphate => N-Acetylmuramate. N-Acetylmuramic acid 6-phosphate + H2O <=> N-Acetylmuramate + Orthophosphate (R11785, EC 3.1.3.105). Catalysed by N-acetyl-D-muramate 6-phosphate phosphatase: Bcen2424_1037.
3) N-Acetylmuramate => N-Acetylmuramic acid alpha-1-phosphate. N-Acetylmuramate + ATP <=> N-Acetylmuramic acid alpha-1-phosphate + ADP (R11024, EC 2.7.1.221). Catalysed by N-acetylmuramate 1-kinase: Bcen2424_2712.
4) N-Acetylmuramic acid alpha-1-phosphate => UDP-N-acetylmuramate. N-Acetylmuramic acid alpha-1-phosphate + UTP <=> UDP-N-acetylmuramate + Diphosphate (R11025, EC 2.7.7.99). Catalysed by N-acetyl-alpha-D-muramate 1-phosphate uridylyltransferase: Bcen2424_2713.

[UDP-Glc biosynthesis, Glc => UDP-Glc (module M00549, complete in this genome)]
1) alpha-D-Glucose => alpha-D-Glucose 6-phosphate. ATP + alpha-D-Glucose <=> ADP + alpha-D-Glucose 6-phosphate (R01786, EC 2.7.1.2). Catalysed by glucokinase: Bcen2424_0965.
2) alpha-D-Glucose 6-phosphate <=> D-Glucose 1-phosphate. D-Glucose 1-phosphate <=> alpha-D-Glucose 6-phosphate (R00959, EC 5.4.2.2). Catalysed by phosphomannomutase / phosphoglucomutase: Bcen2424_0893.
3) D-Glucose 1-phosphate <=> UDP-glucose. UTP + D-Glucose 1-phosphate <=> Diphosphate + UDP-glucose (R00289, EC 2.7.7.9). Catalysed by UTP--glucose-1-phosphate uridylyltransferase: Bcen2424_3977, Bcen2424_1440.

[GDP-Man biosynthesis, Fru-6P => GDP-Man (module M01000, complete in this genome)]
1) D-Fructose 6-phosphate <=> D-Mannose 6-phosphate. D-Mannose 6-phosphate <=> D-Fructose 6-phosphate (R00772, EC 5.3.1.8). Catalysed by mannose-1-phosphate guanylyltransferase / mannose-6-phosphate isomerase: Bcen2424_0879, Bcen2424_3819, Bcen2424_4206.
2) D-Mannose 6-phosphate <=> D-Mannose 1-phosphate (R01818, EC 5.4.2.8). Catalysed by phosphomannomutase / phosphoglucomutase: Bcen2424_0893.
3) D-Mannose 1-phosphate <=> GDP-mannose. GTP + D-Mannose 1-phosphate <=> Diphosphate + GDP-mannose (R00885, EC 2.7.7.13). Catalysed by mannose-1-phosphate guanylyltransferase / mannose-6-phosphate isomerase: Bcen2424_0879, Bcen2424_3819, Bcen2424_4206.

[UDP-Xyl/L-Ara biosynthesis, UDP-Glc => UDP-Xyl => UDP-L-Ala (module M00997, partly present)]
1) UDP-glucose => UDP-glucuronate. UDP-glucose + H2O + 2 NAD+ <=> UDP-glucuronate + 2 NADH + 2 H+ (R00286, EC 1.1.1.22). Catalysed by UDPglucose 6-dehydrogenase: Bcen2424_3821, Bcen2424_1051.
2) UDP-glucuronate => UDP-D-xylose. UDP-glucuronate <=> UDP-D-xylose + CO2 (R01384, EC 4.1.1.35). Catalysed by UDP-glucuronate decarboxylase: Bcen2424_6455.
3) UDP-D-xylose <=> UDP-L-arabinose. Reaction R01473. No gene is listed for this step.

[Further reactions]
UDP-glucose <=> UDP-alpha-D-galactose (R00291, EC 5.1.3.2). Catalysed by UDP-glucose 4-epimerase: Bcen2424_0889.
UDP-N-acetyl-alpha-D-glucosamine <=> UDP-N-acetyl-D-mannosamine (R00420, EC 5.1.3.14). Catalysed by UDP-N-acetylglucosamine 2-epimerase (non-hydrolysing): Bcen2424_1335.
Chitin => N-Acetyl-D-glucosamine. Chitin + H2O <=> N-Acetyl-D-glucosamine + Chitin (R01206, EC 3.2.1.14). Catalysed by chitinase: Bcen2424_1670.
N-Acetyl-D-glucosamine 6-phosphate => D-Glucosamine 6-phosphate. N-Acetyl-D-glucosamine 6-phosphate + H2O <=> D-Glucosamine 6-phosphate + Acetate (R02059, EC 3.5.1.25). Catalysed by N-acetylglucosamine-6-phosphate deacetylase: Bcen2424_2824.
N-Acetyl-D-glucosamine => N-Acetyl-D-glucosamine 6-phosphate. Protein N(pi)-phospho-L-histidine + N-Acetyl-D-glucosamine <=> Protein histidine + N-Acetyl-D-glucosamine 6-phosphate (R05199, EC 2.7.1.193). Catalysed by N-acetylglucosamine PTS system EIICBA or EIICB component: Bcen2424_2821.
N-Acetyl-D-glucosamine => N-Acetyl-alpha-D-glucosamine 1-phosphate. N-Acetyl-D-glucosamine + ATP <=> N-Acetyl-alpha-D-glucosamine 1-phosphate + ADP (R08968, EC 2.7.1.162, 2.7.1.-). Catalysed by N-acetylmuramate 1-kinase: Bcen2424_2712.
D-Glucosamine => D-Glucosamine 6-phosphate. ATP + D-Glucosamine <=> ADP + D-Glucosamine 6-phosphate (R01961, EC 2.7.1.8). Catalysed by glucosamine kinase: Bcen2424_0246.
Chitin => Chitobiose. Chitin + H2O <=> Chitobiose + Chitin (R02334, EC 3.2.1.14). Catalysed by chitinase: Bcen2424_1670.
Chitobiose => N-Acetyl-D-glucosamine. Chitobiose + H2O <=> 2 N-Acetyl-D-glucosamine (R00022, EC 3.2.1.52). Catalysed by beta-N-acetylhexosaminidase: Bcen2424_1139, Bcen2424_6315, Bcen2424_6316; hexosaminidase: Bcen2424_2820.
alpha-D-Glucose 6-phosphate <=> beta-D-Fructose 6-phosphate (R02740, EC 5.3.1.9). Catalysed by glucose-6-phosphate isomerase: Bcen2424_1917.
alpha-D-Glucose 6-phosphate <=> D-Fructose 6-phosphate (R13199, EC 5.3.1.9). Catalysed by glucose-6-phosphate isomerase: Bcen2424_1917.
D-Mannose => D-Mannose 6-phosphate. Protein N(pi)-phospho-L-histidine + D-Mannose <=> Protein histidine + D-Mannose 6-phosphate (R02630, EC 2.7.1.191). Catalysed by mannose PTS system EIIA component: Bcen2424_2862.
D-Fructose => D-Fructose 6-phosphate. ATP + D-Fructose <=> ADP + D-Fructose 6-phosphate (R00760, EC 2.7.1.4). Catalysed by fructokinase: Bcen2424_2597, Bcen2424_1540, Bcen2424_2974.

[Other genes on the map]
Bcen2424_1860: glycosyl transferase, family 2 [K10012; EC 2.4.2.53]
Bcen2424_1863: polysaccharide deacetylase [K13014; EC 3.5.1.-]
Bcen2424_3970: GDP-mannose 4,6-dehydratase [K01711; EC 4.2.1.47]
Bcen2424_0880: GDP-mannose 4,6-dehydratase [K01711; EC 4.2.1.47]
Bcen2424_3969: NAD-dependent epimerase/dehydratase [K22252; EC 1.1.1.135]
Bcen2424_0881: NAD-dependent epimerase/dehydratase [K22252; EC 1.1.1.135]
Bcen2424_2490: oxidoreductase FAD/NAD(P)-binding domain protein [K00523; EC 1.17.1.1]

[Modules complete in this genome]
UDP-Glc biosynthesis, Glc => UDP-Glc (M00549)
UDP-GlcNAc biosynthesis, prokaryotes, Fru-6P => UDP-GlcNAc (M00909)
UDP-MurNAc biosynthesis, Fru-6P => UDP-MurNAc (M00995)
UDP-MurNAc biosynthesis, anhMurNAc => UDP-MurNAc (M00996)
GDP-Man biosynthesis, Fru-6P => GDP-Man (M01000)
